Cardiolipin Biosynthesis CL(14:0/14:0/15:0/18:2(9Z,12Z)) (SMP0096199, PW097222)

Organism: Drosophila melanogaster
Category: Metabolic

Description
Cardiolipin (CL) is an important component of the inner mitochondrial membrane where it constitutes about 20% of the total lipid composition. It is essential for the optimal function of numerous enzymes that are involved in mitochondrial energy metabolism (Wikipedia). Cardiolipin biosynthesis occurs mainly in the mitochondria, but there also exists an alternative synthesis route for CDP-diacylglycerol that takes place in the endoplasmic reticulum. This second route may supplement this pathway. All membrane-localized enzymes are coloured dark green in the image. First, dihydroxyacetone phosphate (or glycerone phosphate) from glycolysis is used by the cytosolic enzyme glycerol-3-phosphate dehydrogenase [NAD(+)] to synthesize sn-glycerol 3-phosphate. Second, the mitochondrial outer membrane enzyme glycerol-3-phosphate acyltransferase esterifies an acyl-group to the sn-1 position of sn-glycerol 3-phosphate to form 1-acyl-sn-glycerol 3-phosphate (lysophosphatidic acid or LPA). Third, the enzyme 1-acyl-sn-glycerol-3-phosphate acyltransferase converts LPA into phosphatidic acid (PA or 1,2-diacyl-sn-glycerol 3-phosphate) by esterifying an acyl-group to the sn-2 position of the glycerol backbone. PA is then transferred to the inner mitochondrial membrane to continue cardiolipin synthesis. Fourth, magnesium-dependent phosphatidate cytidylyltransferase catalyzes the conversion of PA into CDP-diacylglycerol. Fifth, CDP-diacylglycerol--glycerol-3-phosphate 3-phosphatidyltransferase synthesizes phosphatidylglycerophosphate (PGP). Sixth, phosphatidylglycerophosphatase and protein-tyrosine phosphatase dephosphorylates PGP to form phosphatidylglycerol (PG). Last, cardiolipin synthase catalyzes the synthesis of cardiolipin by transferring a phosphatidyl group from a second CDP-diacylglycerol to PG. It requires a divalent metal cation cofactor.

Steps
1. NADH + Dihydroxyacetone phosphate + Hydrogen Ion => NAD + Glycerol 3-phosphate; catalysed by Glycerol-3-phosphate dehydrogenase [NAD(+)], cytoplasmic (Gpdh)
2. Tetradecanoyl-CoA + Glycerol 3-phosphate => Coenzyme A + LPA(14:0/0:0); catalysed by BcDNA.GH07066 (mino)
3. LPA(14:0/0:0) + Tetradecanoyl-CoA => Coenzyme A + PA(14:0/14:0); catalysed by 1-acyl-sn-glycerol-3-phosphate acyltransferase (Agpat1)
4. Transport: PA(14:0/14:0) [Mitochondrial Outer Membrane] => PA(14:0/14:0) [Mitochondrial Inner Membrane]
5. PA(14:0/14:0) + Cytidine triphosphate => CDP-DG(14:0/14:0) + Pyrophosphate; catalysed by Phosphatidate cytidylyltransferase (CdsA-RA); EC 2.7.7.41
6. CDP-DG(14:0/14:0) + Glycerol 3-phosphate => Cytidine monophosphate + PGP(14:0/14:0); catalysed by CDP-diacylglycerol--glycerol-3-phosphate 3-phosphatidyltransferase (PL D); EC 2.7.8.5
7. Water + PGP(14:0/14:0) => PG(14:0/14:0) + Phosphate; catalysed by Phosphatidylglycerophosphatase and protein-tyrosine phosphatase 1 (PTPMT1)
8. CDP-DG(15:0/18:2(9Z,12Z)) + PG(14:0/14:0) => CL(14:0/14:0/15:0/18:2(9Z,12Z)) + Cytidine monophosphate; catalysed by Probable cardiolipin synthase (CMP-forming) (CLS)

Linked pathways
Glycolysis via Dihydroxyacetone phosphate

Proteins
Phosphatidate cytidylyltransferase (CdsA-RA, B6IDT4); BcDNA.GH07066 (mino, Q9Y137); 1-acyl-sn-glycerol-3-phosphate acyltransferase (Agpat1, Q9VYJ4); Glycerol-3-phosphate dehydrogenase [NAD(+)], cytoplasmic (Gpdh, Q9VML0); CDP-diacylglycerol--glycerol-3-phosphate 3-phosphatidyltransferase (PL D, Q9VE36); Phosphatidylglycerophosphatase and protein-tyrosine phosphatase 1 (PTPMT1, Q9VCI6); Probable cardiolipin synthase (CMP-forming) (CLS, Q9VBN4)

Metabolites
CDP-DG(14:0/14:0); CDP-DG(15:0/18:2(9Z,12Z)); CL(14:0/14:0/15:0/18:2(9Z,12Z)); Coenzyme A; Cytidine monophosphate; Cytidine triphosphate; Dihydroxyacetone phosphate; Glycerol 3-phosphate; Hydrogen Ion; LPA(14:0/0:0); NAD; NADH; PA(14:0/14:0); PG(14:0/14:0); PGP(14:0/14:0); Phosphate; Pyrophosphate; Tetradecanoyl-CoA; Water